Pseudomonas_aeruginosa_BLD15_1_SEED_model (liaochen1988/Source_code_for_Pseudomonas_Metabolomics_Paper): Vitamin B6 metabolism
Organism: Pseudomonas aeruginosa
13 reactions and 13 genes.
The model file names no subsystems; reactions are grouped by the subsystem or pathway that their identifiers have in BiGG, VMH, KEGG or MetaCyc, so a group may be only a fragment of its pathway.

1. D-erythrose 4-phosphate:NAD+ oxidoreductase, EC 1.2.1.72
   H2O + NAD + D-Erythrose4-phosphate → NADH + 2 H+ + 4-Phosphoerythronate  (cytosol_0)
   Genes: fig|287.6641.peg.1920 or fig|287.6641.peg.623

2. 4-phospho-D-erythronate:NAD+ 2-oxidoreductase, EC 1.1.1.290
   NAD + 4-Phosphoerythronate ⇌ NADH + H+ + 2-Oxo-3-hydroxy-4-phosphobutanoate  (cytosol_0)
   Genes: fig|287.6641.peg.4377

3. O-Phospho-4-hydroxy-L-threonine:2-oxoglutarate aminotransferase, EC 2.6.1.52
   2-Oxoglutarate + 4-(Phosphonooxy)-threonine ⇌ L-Glutamate + 2-Oxo-3-hydroxy-4-phosphobutanoate  (cytosol_0)
   Genes: fig|287.6641.peg.1950

4. NAD-dependent threonine 4-phosphate dehydrogenase, EC 1.1.1.262
   NAD + 4-(Phosphonooxy)-threonine ⇌ NADH + H+ + 2-Amino-3-oxo-4-phosphonooxybutyrate  (cytosol_0)
   Genes: (fig|287.6641.peg.3401 or fig|287.6641.peg.666) or (fig|287.6641.peg.3401 or fig|287.6641.peg.666)

5. rxn05116
   H+ + 2-Amino-3-oxo-4-phosphonooxybutyrate → CO2 + 3-Amino-2-oxopropyl phosphate  (cytosol_0)
   Genes: fig|287.6641.peg.3401 or fig|287.6641.peg.666

6. pyridoxine 5'-phosphate synthase, EC 2.6.99.2
   1-deoxy-D-xylulose5-phosphate + 3-Amino-2-oxopropyl phosphate → 2 H2O + Phosphate + H+ + Pyridoxine phosphate  (cytosol_0)
   Genes: fig|287.6641.peg.5007

7. ATP pyridoxine 5 phosphotransferase, EC 2.7.1.-, 2.7.1.35
   ATP + Pyridoxol ⇌ ADP + H+ + Pyridoxine phosphate  (cytosol_0)
   Genes: fig|287.6641.peg.6566 or (fig|287.6641.peg.3981 or fig|287.6641.peg.6545)

8. Pyridoxine 5-phosphate:oxygen oxidoreductase (deaminating), EC 1.4.3.5
   O2 + Pyridoxine phosphate → Pyridoxal phosphate + H2O2  (cytosol_0)
   Genes: fig|287.6641.peg.4724

9. ATP:pyridoxal 5'-phosphotransferase, EC 2.7.1.35
   ATP + Pyridoxal ⇌ ADP + Pyridoxal phosphate + H+  (cytosol_0)
   Genes: fig|287.6641.peg.6566 or (fig|287.6641.peg.6545 or fig|287.6641.peg.3981)

10. O-Phospho-4-hydroxy-L-threonine phospho-lyase (adding water), EC 4.2.3.1
   H2O + 4-(Phosphonooxy)-threonine → Phosphate + 4-Hydroxy-L-threonine  (cytosol_0)
   Genes: fig|287.6641.peg.1354

11. ATP:pyridoxal 5'-phosphotransferase, EC 2.7.1.35
   ATP + PM ⇌ ADP + H+ + Pyridoxamine phosphate  (cytosol_0)
   Genes: fig|287.6641.peg.6566 or (fig|287.6641.peg.3981 or fig|287.6641.peg.6545)

12. Pyridoxamine-5'-phosphate:oxygen oxidoreductase (deaminating), EC 1.4.3.5
   H2O + O2 + Pyridoxamine phosphate → NH3 + Pyridoxal phosphate + H2O2  (cytosol_0)
   Genes: fig|287.6641.peg.4724

13. Pyridoxine:oxygen oxidoreductase (deaminating), EC 1.1.3.12, 1.4.3.5
   O2 + Pyridoxol → H2O2 + Pyridoxal  (cytosol_0)
   Genes: fig|287.6641.peg.1382 or fig|287.6641.peg.1382

Genes: fig|287.6641.peg.5007, fig|287.6641.peg.1920, fig|287.6641.peg.623, fig|287.6641.peg.4724, fig|287.6641.peg.3401, fig|287.6641.peg.666, fig|287.6641.peg.4377, fig|287.6641.peg.6566, fig|287.6641.peg.6545, fig|287.6641.peg.3981, fig|287.6641.peg.1354, fig|287.6641.peg.1382, fig|287.6641.peg.1950